SRR9220374.asm1 (Gibbons-Lab/2021_microbiome_course_data): Lysine metabolism
Organism: an organism or community that the file does not name
15 reactions and 14 genes.
The model file names no subsystems; reactions are grouped by the subsystem or pathway that their identifiers have in BiGG, VMH, KEGG or MetaCyc, so a group may be only a fragment of its pathway.

1. L-aminoadipate-semialdehyde dehydrogenase (NADH), EC 1.2.1.31
   L 2 Aminoadipate 6 semialdehyde + H2O + NAD+ => L 2 Aminoadipate + 2 H+ + NADH  (cytosol)
   Genes: k141_70_248

2. 2 aminoadipate transaminase, EC 2.6.1.39
   2 Oxoadipate + L-Glutamate <=> L 2 Aminoadipate + 2-Oxoglutarate  (cytosol)
   Genes: k141_48_66

3. 5-aminopentanoate:2-oxoglutarate aminotransferase, EC 2.6.1.48
   5-Aminopentanoate + 2-Oxoglutarate <=> L-Glutamate + 5-Oxopentanoate  (cytosol)
   Genes: k141_16_30

4. Glutarate-semialdehyde:NAD+ oxidoreductase, EC 1.2.1.20
   H2O + NAD+ + 5-Oxopentanoate <=> Glutarate + 2 H+ + NADH  (cytosol)
   Genes: k141_16_29 or k141_70_23

5. Glutaryl-CoA synthetase, EC 6.2.1.6
   ATP + CoA + Glutarate => ADP + Glutaryl-CoA mitochondria + Phosphate  (cytosol)
   Genes: k141_91_16

6. Glutaryl CoAdihydrolipoamide S succinyltransferase, EC 2.3.1.61
   S-Glutaryldihydrolipoamide + CoA <=> Dihydrolipoamide + Glutaryl-CoA mitochondria  (cytosol)
   Genes: k141_91_18 or k141_91_19

7. Glutaryl-CoA dehydrogenase (citosol), EC 1.3.8.6, 1.3.99.7
   FAD + Glutaryl-CoA mitochondria + H+ => Crotonoyl-CoA + CO2 + FADH2  (cytosol)
   Genes: k141_80_284

8. Glutarate hydroxylase
   2-Oxoglutarate + Glutarate + O2 => (S)-2-Hydroxyglutarate + CO2 + Succinate  (cytosol)
   Genes: k141_16_27

9. Cadaverine aminotranferase
   1,5-Diaminopentane + 2-Oxoglutarate => L-Glutamate + H2O + H+ + Piperideine  (cytosol)

10. Piperideine dehydrogenase, EC 1.5.1
   2 H2O + NAD+ + Piperideine => 5-Aminopentanoate + H+ + NADH  (cytosol)
   Genes: k141_47_127

11. D Lysine2 oxoglutarate aminotransferase
   2-Oxoglutarate + D-Lysine <=> 6-Amino-2-oxohexanoate + D-Glutamate  (cytosol)
   Genes: k141_55_91

12. D Lysinepyruvate aminotransferase
   D-Lysine + Pyruvate <=> 6-Amino-2-oxohexanoate + D-Alanine  (cytosol)
   Genes: k141_55_91

13. Lysine racemase, EC 5.1.1.5, 5.1.1.9
   L-Lysine <=> D-Lysine  (cytosol)
   Genes: k141_55_94

14. D Amino acid dehydrogenase
   FAD + H2O + D-Lysine => 6-Amino-2-oxohexanoate + FADH2 + Ammonium  (cytosol)
   Genes: k141_51_320

15. 2 Oxoadipatelipoamde 2 oxidoreductase decarboxylating and acceptor succinylating, EC 1.2.4.2
   2 Oxoadipate + H+ + Lipoamide => S-Glutaryldihydrolipoamide + CO2  (cytosol)
   Genes: k141_91_18

Genes: k141_70_248, k141_48_66, k141_16_30, k141_51_320, k141_55_91, k141_91_16, k141_91_18, k141_91_19, k141_16_27, k141_80_284, k141_55_94, k141_16_29, k141_70_23, k141_47_127